# Phenylalanine metabolism - Citrobacter sp. XT1-2-2
KEGG pathway cix00360
Organism: Citrobacter sp. XT1-2-2 (Prokaryotes > Bacteria > Enterobacteria > Citrobacter)
The steps and any description are KEGG's general ones. This genome's genes are matched to them by orthology.
Only part of this genome's gene assignments is listed here.
Class: Metabolism > Amino acid metabolism

Trans-cinnamate degradation, trans-cinnamate => acetyl-CoA (module M00545, complete in this genome):
1) trans-Cinnamate => cis-3-(3-Carboxyethenyl)-3,5-cyclohexadiene-1,2-diol. trans-Cinnamate + Oxygen + NADH + H+ <=> cis-3-(3-Carboxyethenyl)-3,5-cyclohexadiene-1,2-diol + NAD+ (R06783, EC 1.14.12.19). Catalysed by 3-phenylpropionate/trans-cinnamate dioxygenase ferredoxin reductase component: M4I31_06385; 3-phenylpropionate/trans-cinnamate dioxygenase subunit alpha: M4I31_06405; 3-phenylpropionate/trans-cinnamate dioxygenase subunit beta: M4I31_06400.
2) cis-3-(3-Carboxyethenyl)-3,5-cyclohexadiene-1,2-diol => trans-2,3-Dihydroxycinnamate. cis-3-(3-Carboxyethenyl)-3,5-cyclohexadiene-1,2-diol + NAD+ <=> trans-2,3-Dihydroxycinnamate + NADH + H+ (R06785, EC 1.3.1.87). Catalysed by 2,3-dihydroxy-2,3-dihydrophenylpropionate dehydrogenase: hcaB (M4I31_06390).
3) From the substrate of step 1: trans-Cinnamate => trans-3-Hydroxycinnamate. Reaction R06781.
4) trans-3-Hydroxycinnamate => trans-2,3-Dihydroxycinnamate. trans-3-Hydroxycinnamate + Oxygen + NADH + H+ <=> trans-2,3-Dihydroxycinnamate + H2O + NAD+ (R06787, EC 1.14.13.127). Catalysed by 3-(3-hydroxy-phenyl)propionate hydroxylase: M4I31_18185.
5) trans-2,3-Dihydroxycinnamate => 2-Hydroxy-6-ketononatrienedioate. trans-2,3-Dihydroxycinnamate + Oxygen <=> 2-Hydroxy-6-ketononatrienedioate (R06788, EC 1.13.11.16). Catalysed by 2,3-dihydroxyphenylpropionate 1,2-dioxygenase: mhpB (M4I31_18180).
6) 2-Hydroxy-6-ketononatrienedioate => 2-Hydroxy-2,4-pentadienoate. 2-Hydroxy-6-ketononatrienedioate + H2O <=> 2-Hydroxy-2,4-pentadienoate + Fumarate (R06789, EC 3.7.1.14). Catalysed by 2-hydroxy-6-oxonona-2,4-dienedioate hydrolase: M4I31_18175.
7) 2-Hydroxy-2,4-pentadienoate => 4-Hydroxy-2-oxopentanoate. 2-Hydroxy-2,4-pentadienoate + H2O <=> 4-Hydroxy-2-oxopentanoate (R02601, EC 4.2.1.80). Catalysed by 2-keto-4-pentenoate hydratase: mhpD (M4I31_18170).
8) 4-Hydroxy-2-oxopentanoate => Acetaldehyde. Acetaldehyde + Pyruvate <=> 4-Hydroxy-2-oxopentanoate (R00750, EC 4.1.3.39). Catalysed by 4-hydroxy 2-oxovalerate aldolase: dmpG (M4I31_18160).
9) Acetaldehyde <=> Acetyl-CoA. Acetaldehyde + CoA + NAD+ <=> Acetyl-CoA + NADH + H+ (R00228, EC 1.2.1.10). Catalysed by acetaldehyde dehydrogenase: M4I31_18165.

Further reactions:
  (3S)-3-Hydroxyadipyl-CoA => 3-Oxoadipyl-CoA. (3S)-3-Hydroxyadipyl-CoA + NAD+ <=> 3-Oxoadipyl-CoA + NADH + H+ (R06941, EC 1.1.1.157). Catalysed by 3-hydroxybutyryl-CoA dehydrogenase: M4I31_11675.
  3-(2,3-Dihydroxyphenyl)propanoate => 2-Hydroxy-6-oxonona-2,4-diene-1,9-dioate. 3-(2,3-Dihydroxyphenyl)propanoate + Oxygen <=> 2-Hydroxy-6-oxonona-2,4-diene-1,9-dioate (R04376, EC 1.13.11.16). Catalysed by 2,3-dihydroxyphenylpropionate 1,2-dioxygenase: mhpB.
  2-Hydroxy-6-oxonona-2,4-diene-1,9-dioate => Succinate + 2-Hydroxy-2,4-pentadienoate. 2-Hydroxy-2,4-pentadienoate + Succinate <=> 2-Hydroxy-6-oxonona-2,4-diene-1,9-dioate + H2O (R02603, EC 3.7.1.14). Catalysed by 2-hydroxy-6-oxonona-2,4-dienedioate hydrolase: M4I31_18175.
  3-(3-Hydroxyphenyl)propanoic acid => 3-(2,3-Dihydroxyphenyl)propanoate. 3-(3-Hydroxyphenyl)propanoic acid + Oxygen + NADH + H+ <=> 3-(2,3-Dihydroxyphenyl)propanoate + H2O + NAD+ (R06786, EC 1.14.13.127). Catalysed by 3-(3-hydroxy-phenyl)propionate hydroxylase: M4I31_18185.
  Phenylpropanoate => cis-3-(Carboxy-ethyl)-3,5-cyclo-hexadiene-1,2-diol. Phenylpropanoate + Oxygen + NADH + H+ <=> cis-3-(Carboxy-ethyl)-3,5-cyclo-hexadiene-1,2-diol + NAD+ (R06782, EC 1.14.12.19). Catalysed by 3-phenylpropionate/trans-cinnamate dioxygenase ferredoxin reductase component: M4I31_06385; 3-phenylpropionate/trans-cinnamate dioxygenase subunit alpha: M4I31_06405; 3-phenylpropionate/trans-cinnamate dioxygenase subunit beta: M4I31_06400.
  cis-3-(Carboxy-ethyl)-3,5-cyclo-hexadiene-1,2-diol => 3-(2,3-Dihydroxyphenyl)propanoate. cis-3-(Carboxy-ethyl)-3,5-cyclo-hexadiene-1,2-diol + NAD+ <=> 3-(2,3-Dihydroxyphenyl)propanoate + NADH + H+ (R06784, EC 1.3.1.87). Catalysed by 2,3-dihydroxy-2,3-dihydrophenylpropionate dehydrogenase: hcaB.
  Phenyllactate <=> Phenylpyruvate. Phenyllactate + NAD+ <=> Phenylpyruvate + NADH + H+ (R01370, EC 1.1.1.237). Catalysed by hydroxycarboxylate dehydrogenase B: M4I31_15600.
  Phenylpyruvate <=> L-Phenylalanine. L-Phenylalanine + 2-Oxoglutarate <=> Phenylpyruvate + L-Glutamate (R00694, EC 2.6.1.1, 2.6.1.57, 2.6.1.9). Catalysed by aspartate aminotransferase: aspC (M4I31_15030); histidinol-phosphate aminotransferase: hisC (M4I31_08975); aromatic-amino-acid transaminase: tyrB (M4I31_22000).
  D-Phenylalanine => Phenylpyruvate. D-Phenylalanine + H2O + Quinone <=> Phenylpyruvate + Ammonia + Hydroquinone (R01374, EC 1.4.5.1). Catalysed by D-amino-acid dehydrogenase: M4I31_10225.
  L-Phenylalanine => N-Acetyl-L-phenylalanine. Acetyl-CoA + L-Phenylalanine <=> CoA + N-Acetyl-L-phenylalanine (R00693, EC 2.3.1.53). Catalysed by L-phenylalanine/L-methionine N-acetyltransferase: yhhY (M4I31_01490).
  L-Phenylalanine => 2-Phenylacetamide. L-Phenylalanine + Oxygen <=> 2-Phenylacetamide + CO2 (R00698, EC 1.11.1.21). Catalysed by catalase-peroxidase: katG (M4I31_22615).
  Phenyllactate <=> Phenylpyruvate. Phenyllactate + NADP+ <=> Phenylpyruvate + NADPH + H+ (R01371, EC 1.1.1.237). Catalysed by hydroxycarboxylate dehydrogenase B: M4I31_15600.

Modules complete in this genome:
  Trans-cinnamate degradation, trans-cinnamate => acetyl-CoA (M00545)
